# Glycolysis / Gluconeogenesis - Burkholderia sp. FERM BP-3421
KEGG pathway burf00010
Organism: Burkholderia sp. FERM BP-3421 (Prokaryotes > Bacteria > Betaproteobacteria > Burkholderia)
Projected from a reference pathway through KEGG orthologs, so not all of it need apply to this organism.
Only part of this genome's gene assignments is listed here.
Class: Metabolism > Carbohydrate metabolism

Gluconeogenesis, oxaloacetate => fructose-6P (module M00003, complete in this genome)
Step 1: Oxaloacetate => Phosphoenolpyruvate. GTP + Oxaloacetate <=> GDP + Phosphoenolpyruvate + CO2 (R00431, EC 4.1.1.32). Catalysed by phosphoenolpyruvate carboxykinase (GTP): Bsp3421_003716. Alternatively: ITP + Oxaloacetate <=> IDP + Phosphoenolpyruvate + CO2 (R00726, EC 4.1.1.32). Catalysed by phosphoenolpyruvate carboxykinase (GTP): Bsp3421_003716.
Step 2: Phosphoenolpyruvate <=> 2-Phospho-D-glycerate. 2-Phospho-D-glycerate <=> Phosphoenolpyruvate + H2O (R00658, EC 4.2.1.11). Catalysed by enolase 1/2/3: eno (Bsp3421_004682).
Step 3: 2-Phospho-D-glycerate <=> 3-Phospho-D-glycerate (R01518, EC 5.4.2.11). Catalysed by 2,3-bisphosphoglycerate-dependent phosphoglycerate mutase: gpmA (Bsp3421_005606).
Step 4: 3-Phospho-D-glycerate <=> 3-Phospho-D-glyceroyl phosphate. Reaction R01512.
Step 5: 3-Phospho-D-glyceroyl phosphate <=> D-Glyceraldehyde 3-phosphate. D-Glyceraldehyde 3-phosphate + Orthophosphate + NAD+ <=> 3-Phospho-D-glyceroyl phosphate + NADH + H+ (R01061, EC 1.2.1.12). Catalysed by glyceraldehyde 3-phosphate dehydrogenase (phosphorylating): gap (Bsp3421_006540).
Step 6: D-Glyceraldehyde 3-phosphate <=> Glycerone phosphate (R01015, EC 5.3.1.1). Catalysed by triosephosphate isomerase (TIM): tpiA (Bsp3421_004872).
Step 7: Glycerone phosphate + D-Glyceraldehyde 3-phosphate <=> D-Fructose 1,6-bisphosphate. D-Fructose 1,6-bisphosphate <=> Glycerone phosphate + D-Glyceraldehyde 3-phosphate (R01068, EC 4.1.2.13). Catalysed by fructose-bisphosphate aldolase, class II: fba (Bsp3421_005322); fructose-bisphosphate aldolase / 2-amino-3,7-dideoxy-D-threo-hept-6-ulosonate synthase: Bsp3421_002909.
Step 8: D-Fructose 1,6-bisphosphate => D-Fructose 6-phosphate. Reaction R00762.

Pyruvate oxidation, pyruvate => acetyl-CoA (module M00307, complete in this genome)
Step 1: Pyruvate + Thiamin diphosphate => 2-(alpha-Hydroxyethyl)thiamine diphosphate. Pyruvate + Thiamin diphosphate <=> 2-(alpha-Hydroxyethyl)thiamine diphosphate + CO2 (R00014, EC 1.2.4.1). Catalysed by pyruvate dehydrogenase E1 component: aceE (Bsp3421_004712).
Step 2: 2-(alpha-Hydroxyethyl)thiamine diphosphate + Enzyme N6-(lipoyl)lysine <=> [Dihydrolipoyllysine-residue acetyltransferase] S-acetyldihydrolipoyllysine + Thiamin diphosphate (R03270, EC 1.2.4.1). Catalysed by pyruvate dehydrogenase E1 component: aceE.
Step 3: [Dihydrolipoyllysine-residue acetyltransferase] S-acetyldihydrolipoyllysine <=> Acetyl-CoA + Enzyme N6-(dihydrolipoyl)lysine. Acetyl-CoA + Enzyme N6-(dihydrolipoyl)lysine <=> CoA + [Dihydrolipoyllysine-residue acetyltransferase] S-acetyldihydrolipoyllysine (R02569, EC 2.3.1.12). Catalysed by pyruvate dehydrogenase E2 component (dihydrolipoyllysine-residue acetyltransferase): aceF (Bsp3421_004711).
* Alternative to steps 1-3: Pyruvate => Acetyl-CoA. Pyruvate + CoA + NAD+ <=> Acetyl-CoA + CO2 + NADH + H+ (R00209, EC 1.2.1.104). Catalysed by pyruvate dehydrogenase E1 component: aceE; dihydrolipoyl dehydrogenase: lpdA (Bsp3421_004498), lpdA (Bsp3421_004710); pyruvate dehydrogenase E2 component (dihydrolipoyllysine-residue acetyltransferase): aceF.
Step 4: Enzyme N6-(dihydrolipoyl)lysine <=> Enzyme N6-(lipoyl)lysine. Enzyme N6-(dihydrolipoyl)lysine + NAD+ <=> Enzyme N6-(lipoyl)lysine + NADH + H+ (R07618, EC 1.8.1.4). Catalysed by dihydrolipoyl dehydrogenase: lpdA.

Glycolysis (Embden-Meyerhof pathway), glucose => pyruvate (module M00001, partly present)
Step 1: alpha-D-Glucose => alpha-D-Glucose 6-phosphate. ATP + alpha-D-Glucose <=> ADP + alpha-D-Glucose 6-phosphate (R01786, EC 2.7.1.2). Catalysed by glucokinase: Bsp3421_003355.
Step 2: alpha-D-Glucose 6-phosphate <=> D-Fructose 6-phosphate (R13199, EC 5.3.1.9). Catalysed by glucose-6-phosphate isomerase: pgi (Bsp3421_003999).
Step 3: D-Fructose 6-phosphate => D-Fructose 1,6-bisphosphate. Reaction R00756 or R05805.
Step 4: D-Fructose 1,6-bisphosphate <=> Glycerone phosphate + D-Glyceraldehyde 3-phosphate. Reaction R01068 (fba, Bsp3421_002909), as in step 7 of module M00003.
Step 5: Glycerone phosphate <=> D-Glyceraldehyde 3-phosphate. Reaction R01015 (tpiA), as in step 6 of module M00003.
Step 6: D-Glyceraldehyde 3-phosphate <=> 3-Phospho-D-glyceroyl phosphate. Reaction R01061 (gap), as in step 5 of module M00003.
Step 7: 3-Phospho-D-glyceroyl phosphate <=> 3-Phospho-D-glycerate. Reaction R01512.
Step 8: 3-Phospho-D-glycerate <=> 2-Phospho-D-glycerate. Reaction R01518 (gpmA), as in step 3 of module M00003.
Step 9: 2-Phospho-D-glycerate <=> Phosphoenolpyruvate. Reaction R00658 (eno), as in step 2 of module M00003.
Step 10: Phosphoenolpyruvate => Pyruvate. ATP + Pyruvate <=> ADP + Phosphoenolpyruvate (R00200, EC 2.7.1.40). Catalysed by pyruvate kinase: pyk (Bsp3421_005323).

Further reactions
* beta-D-Glucose => beta-D-Glucose 6-phosphate. ATP + beta-D-Glucose <=> ADP + beta-D-Glucose 6-phosphate (R01600, EC 2.7.1.2). Catalysed by glucokinase: Bsp3421_003355.
* alpha-D-Glucose 6-phosphate <=> beta-D-Glucose 6-phosphate (R02739, EC 5.3.1.9). Catalysed by glucose-6-phosphate isomerase: pgi.
* alpha-D-Glucose 6-phosphate <=> beta-D-Fructose 6-phosphate (R02740, EC 5.3.1.9). Catalysed by glucose-6-phosphate isomerase: pgi.
* Acetate => Acetyl-CoA. ATP + Acetate + CoA <=> AMP + Diphosphate + Acetyl-CoA (R00235, EC 6.2.1.1). Catalysed by acetyl-CoA synthetase: Bsp3421_003794.
* Acetaldehyde <=> Acetate. Acetaldehyde + NAD+ + H2O <=> Acetate + NADH + H+ (R00710, EC 1.2.1.3). Catalysed by aldehyde dehydrogenase (NAD+): Bsp3421_000473.
* D-Glucose 1-phosphate <=> alpha-D-Glucose 6-phosphate (R00959, EC 5.4.2.2). Catalysed by phosphoglucomutase: pgm (Bsp3421_000224).

Modules complete in this genome
* Glycolysis, core module involving three-carbon compounds (M00002)
* Gluconeogenesis, oxaloacetate => fructose-6P (M00003)
* Pyruvate oxidation, pyruvate => acetyl-CoA (M00307)
